One subsystem of AGORA 1.03 Aeromonas jandaei Riv2, a genome-scale metabolic model of Aeromonas jandaei Riv2: 3 reactions and 5 genes.

1. Superoxide Dismutase, EC 1.15.1.1
   2 H+ + 2 superoxide → Hydrogen peroxide + O2  (cytosol)
   Genes: g.239699.CDS.1552

2. hydrogen peroxide reductase (thioredoxin), EC 1.11.1.15, 1.11.1.16
   Hydrogen peroxide + Reduced thioredoxin → 2 H2O + Oxidized thioredoxin  (cytosol)
   Genes: g.239699.CDS.3840 or g.239699.CDS.2559 or g.239699.CDS.3174

3. Hydrogen-Peroxide:Hydrogen-Peroxide Oxidoreductase Ec:1.11.1.6
   2 Hydrogen peroxide → 2 H2O + O2  (cytosol)
   Genes: g.239699.CDS.1851 or g.239699.CDS.1851

Genes: g.239699.CDS.1552, g.239699.CDS.3840, g.239699.CDS.2559, g.239699.CDS.3174, g.239699.CDS.1851

Subsystem: ROS detoxification